Organism: Pseudomonas aeruginosa (strain ATCC 15692 / PAO1 / 1C / PRS 101 / LMG 12228)
Category: Metabolite Pathway / Metabolic
Propagated by homology from SMP0641482

Summary
Phospholipids are membrane components in E. coli. The major phospholipids of E. coli are phosphatidylethanolamine, phosphatidylglycerol, and cardiolipin. All phospholipids contain sn-glycerol-3-phosphate esterified with fatty acids at the sn-1 and sn-2 positions. The reaction starts from a glycerone phosphate (dihydroxyacetone phosphate) produced in glycolysis. The glycerone phosphate is transformed into an sn-glycerol 3-phosphate (glycerol 3 phosphate) by NADPH-driven glycerol-3-phosphate dehydrogenase. sn-Glycerol 3-phosphate is transformed to a 1-acyl-sn-glycerol 3-phosphate (lysophosphatidic acid). This can be achieved by an sn-glycerol-3-phosphate acyltransferase that interacts either with a long-chain acyl-CoA or with an acyl-[acp]. The 1-acyl-sn-glycerol 3-phosphate is transformed into a 1,2-diacyl-sn-glycerol 3-phosphate (phosphatidic acid) through a 1-acylglycerol-3-phosphate O-acyltransferase. This compound is then converted into a CPD-diacylglycerol through a CTP phosphatidate cytididyltransferase. CPD-diacylglycerol can be transformed either into an L-1-phosphatidylserine or an L-1-phosphatidylglycerol-phosphate through a phosphatidylserine synthase or a phosphatidylglycerophosphate synthase, respectively. The L-1-phosphatidylserine transforms into L-1-phosphatidylethanolamine through a phosphatidylserine decarboxylase. On the other hand, L-1-phosphatidylglycerol-phosphate gets transformed into an L-1-phosphatidyl-glycerol through a phosphatidylglycerophosphatase. These 2 products combine to produce a cardiolipin and an ethanolamine. The L-1 phosphatidyl-glycerol can also interact with cardiolipin synthase resulting in a glycerol and a cardiolipin.

Pathway: Cardiolipin Biosynthesis CL(16:1(9Z)/17:0cycw7/14:0/16:1(9Z)) (SMP0673842)